Amino Sugar and Nucleotide Sugar Metabolism II (PW453906)

Organism: Oxalobacter formigenes HOxBLS
Category: Metabolic
Propagated by homology from PW000887

Description
The synthesis of amino sugars and nucleotide sugars starts with the phosphorylation of N-Acetylmuramic acid (MurNac) through its transport from the periplasmic space to the cytoplasm. Once in the cytoplasm, MurNac and water undergo a reversible reaction through a N-acetylmuramic acid 6-phosphate etherase, producing a D-lactic acid and N-Acetyl-D-Glucosamine 6-phosphate. This latter compound can also be introduced into the cytoplasm through a phosphorylating PTS permase in the inner membrane that allows for the transport of N-Acetyl-D-glucosamine from the periplasmic space. N-Acetyl-D-Glucosamine 6-phosphate can also be obtained from chitin dependent reactions. Chitin is hydrated through a bifunctional chitinase to produce chitobiose. This in turn gets hydrated by a beta-hexosaminidase to produce N-acetyl-D-glucosamine. The latter undergoes an atp dependent phosphorylation leading to the production of N-Acetyl-D-Glucosamine 6-phosphate. N-Acetyl-D-Glucosamine 6-phosphate is then be deacetylated in order to produce Glucosamine 6-phosphate through a N-acetylglucosamine-6-phosphate deacetylase. This compound can either be isomerized or deaminated into Beta-D-fructofuranose 6-phosphate through a glucosamine-fructose-6-phosphate aminotransferase and a glucosamine-6-phosphate deaminase respectively. Glucosamine 6-phosphate undergoes a reversible reaction to glucosamine 1 phosphate through a phosphoglucosamine mutase. This compound is then acetylated through a bifunctional protein glmU to produce a N-Acetyl glucosamine 1-phosphate. N-Acetyl glucosamine 1-phosphate enters the nucleotide sugar synthesis by reacting with UTP and hydrogen ion through a bifunctional protein glmU releasing pyrophosphate and a Uridine diphosphate-N-acetylglucosamine.This compound can either be isomerized into a UDP-N-acetyl-D-mannosamine or undergo a reaction with phosphoenolpyruvic acid through UDP-N-acetylglucosamine 1-carboxyvinyltransferase releasing a phosphate and a UDP-N-Acetyl-alpha-D-glucosamine-enolpyruvate. UDP-N-acetyl-D-mannosamine undergoes a NAD dependent dehydrogenation through a UDP-N-acetyl-D-mannosamine dehydrogenase, releasing NADH, a hydrogen ion and a UDP-N-Acetyl-alpha-D-mannosaminuronate, This compound is then used in the production of enterobacterial common antigens. UDP-N-Acetyl-alpha-D-glucosamine-enolpyruvate is reduced through a NADPH dependent UDP-N-acetylenolpyruvoylglucosamine reductase, releasing a NADP and a UDP-N-acetyl-alpha-D-muramate. This compound is involved in the D-glutamine and D-glutamate metabolism.